One subsystem of Path2Models BMID000000140785, a genome-scale metabolic model of Methylotenera mobilis (strain JLW8 / ATCC BAA-1282 / DSM 17540): 11 reactions and 23 genes.
The model assigns no subsystems; reactions are grouped by the KEGG pathway of their KEGG reaction, so a group may be only a fragment of its pathway. Arrows are two-way because the pipeline did not curate directions.

- ATP + 5-phosphoribosyl diphosphate ⇌ diphosphate(3-) + 1-(5-phospho-D-ribosyl)-ATP in the intracellular. 1-(5-phospho-D-ribosyl)-ATP:diphosphate phospho-alpha-D-ribosyl-transferase (EC 2.4.2.17), encoded by Mmol_0310 or Mmol_0894 or MetaCyc_GHCF_320_MONOMER.
- H(+) + diphosphate(3-) + 1-(5-phosphoribosyl)-5'-AMP ⇌ 1-(5-phospho-D-ribosyl)-ATP + H2O in the intracellular. Phosphoribosyl-ATP pyrophosphohydrolase (EC 3.6.1.31), encoded by Mmol_0319 or MetaCyc_GHCF_329_MONOMER.
- 3-(imidazol-4-yl)-2-oxopropyl phosphate(2-) + L-glutamate ⇌ L-histidinol phosphate(1-) + 2-oxoglutarate in the intracellular. 5-Amino-2-oxopentanoate:2-oxoglutarate aminotransferase (EC 2.6.1.9), encoded by Mmol_0312 or Mmol_0992 or MetaCyc_GHCF_322_MONOMER or MetaCyc_GHCF_1022_MONOMER.
- L-histidinol(1+) + phosphate ⇌ L-histidinol phosphate(1-) + H2O in the intracellular. L-Histidinol-phosphate phosphohydrolase (EC 3.1.3.15), encoded by MetaCyc_GHCF_324_MONOMER.
- 3-(imidazol-4-yl)-2-oxopropyl phosphate(2-) + H2O ⇌ D-erythro-1-(imidazol-4-yl)glycerol 3-phosphate(2-) in the intracellular. D-erythro-1-(Imidazol-4-yl)glycerol 3-phosphate hydro-lyase (EC 4.2.1.19), encoded by Mmol_0314 or MetaCyc_GHCF_324_MONOMER.
- H(+) + D-erythro-1-(imidazol-4-yl)glycerol 3-phosphate(2-) + 5-amino-1-(5-phospho-D-ribosyl)imidazole-4-carboxamide(2-) + L-glutamate ⇌ 5-[(5-phospho-1-deoxy-D-ribulos-1-ylimino)methylamino]-1-(5-phospho-D-ribosyl)imidazole-4-carboxamide + L-glutamine zwitterion in the intracellular. R04558 (EC 2.4.2.-, 4.1.3.-), encoded by Mmol_0317 or Mmol_0315 or MetaCyc_GHCF_325_MONOMER.
- 1-(5-phospho-D-ribosyl)-5-[(5-phospho-D-ribosylamino)methylideneamino]imidazole-4-carboxamide(4-) ⇌ 5-[(5-phospho-1-deoxy-D-ribulos-1-ylimino)methylamino]-1-(5-phospho-D-ribosyl)imidazole-4-carboxamide in the intracellular. N-(5'-Phospho-D-ribosylformimino)-5-amino-1- (5''-phospho-D-ribosyl)-4-imidazolecarboxamide ketol-isomerase (EC 5.3.1.16), encoded by Mmol_0316 or Mmol_1336 or MetaCyc_GHCF_326_MONOMER.
- 1-(5-phospho-D-ribosyl)-5-[(5-phospho-D-ribosylamino)methylideneamino]imidazole-4-carboxamide(4-) ⇌ 1-(5-phosphoribosyl)-5'-AMP + H2O in the intracellular. 1-(5-phospho-D-ribosyl)-AMP 1,6-hydrolase (EC 3.5.4.19), encoded by Mmol_0318 or MetaCyc_GHCF_328_MONOMER.
- 2 H(+) + NADH(2-) + imidazole-4-acetate ⇌ imidazole-4-acetaldehyde + H2O + NAD(+) in the intracellular. Imidazole acetaldehyde:NAD+ oxidoreductase (EC 1.2.1.3), encoded by Mmol_0791 or MetaCyc_GHCF_818_MONOMER.
- H2O + L-histidinal + NAD(+) ⇌ 2 H(+) + NADH(2-) + L-histidine zwitterion in the intracellular. L-histidinal:NAD+ oxidoreductase (EC 1.1.1.23), encoded by Mmol_0311 or MetaCyc_GHCF_321_MONOMER.
- H(+) + NADH(2-) + L-histidinal ⇌ L-histidinol(1+) + NAD(+) in the intracellular. L-Histidinol:NAD+ oxidoreductase (EC 1.1.1.23), encoded by Mmol_0311 or MetaCyc_GHCF_321_MONOMER.

Genes: Mmol_0791, MetaCyc_GHCF_818_MONOMER, Mmol_0310, Mmol_0894, MetaCyc_GHCF_320_MONOMER, Mmol_0311, MetaCyc_GHCF_321_MONOMER, Mmol_0312, Mmol_0992, MetaCyc_GHCF_322_MONOMER, MetaCyc_GHCF_1022_MONOMER, Mmol_0314, MetaCyc_GHCF_324_MONOMER, Mmol_0316, Mmol_1336, MetaCyc_GHCF_326_MONOMER, Mmol_0318, MetaCyc_GHCF_328_MONOMER, Mmol_0319, MetaCyc_GHCF_329_MONOMER, Mmol_0317, Mmol_0315, MetaCyc_GHCF_325_MONOMER

Subsystem: Histidine metabolism